# Biosynthesis of secondary metabolites - Tistrella bauzanensis L16
KEGG pathway tbj01110
Organism: Tistrella bauzanensis L16
The steps and any description are KEGG's general ones. This genome's genes are matched to them by orthology.
Only part of this genome's gene assignments is listed here.
Class: Pathway map

Reactions
  3-(Imidazol-4-yl)-2-oxopropyl phosphate <=> L-Histidinol phosphate. L-Histidinol phosphate + 2-Oxoglutarate <=> 3-(Imidazol-4-yl)-2-oxopropyl phosphate + L-Glutamate (R03243, EC 2.6.1.9). Catalysed by histidinol-phosphate aminotransferase: hisC (P7L64_23725).
  L-Glutamate <=> L-Glutamyl-tRNA(Glu). tRNA(Glu) + L-Glutamate + ATP <=> L-Glutamyl-tRNA(Glu) + Diphosphate + AMP (R05578, EC 6.1.1.17). Catalysed by glutamyl-tRNA synthetase: gltX (P7L64_10590), gltX (P7L64_12265).
  Glycine <=> Ammonia. Glycine + Tetrahydrofolate + NAD+ <=> 5,10-Methylenetetrahydrofolate + Ammonia + CO2 + NADH + H+ (R01221, EC 1.4.1.27). Catalysed by dihydrolipoyl dehydrogenase: lpdA (P7L64_13655), lpdA (P7L64_21530), lpdA (P7L64_22725); glycine cleavage system T protein (aminomethyltransferase): gcvT (P7L64_05625).
  GTP <=> 2,5-Diamino-6-(5-phospho-D-ribosylamino)pyrimidin-4(3H)-one. GTP + 4 H2O <=> Formate + 2,5-Diamino-6-(5-phospho-D-ribosylamino)pyrimidin-4(3H)-one + 2 Orthophosphate (R00425, EC 3.5.4.25). Catalysed by 3,4-dihydroxy 2-butanone 4-phosphate synthase / GTP cyclohydrolase II: ribB (P7L64_11985).
  D-Ribulose 5-phosphate <=> L-3,4-Dihydroxybutan-2-one 4-phosphate. D-Ribulose 5-phosphate <=> L-3,4-Dihydroxybutan-2-one 4-phosphate + Formate (R07281, EC 4.1.99.12). Catalysed by 3,4-dihydroxy 2-butanone 4-phosphate synthase / GTP cyclohydrolase II: ribB.
  L-Methionine <=> S-Adenosyl-L-methionine. Orthophosphate + Diphosphate + S-Adenosyl-L-methionine <=> ATP + L-Methionine + H2O (R00177, EC 2.5.1.6). Catalysed by S-adenosylmethionine synthetase: metK (P7L64_23055).
  (2S,4S)-4-Hydroxy-2,3,4,5-tetrahydrodipicolinate <=> 2,3,4,5-Tetrahydrodipicolinate. 2,3,4,5-Tetrahydrodipicolinate + NAD+ + H2O <=> (2S,4S)-4-Hydroxy-2,3,4,5-tetrahydrodipicolinate + NADH + H+ (R04198, EC 1.17.1.8). Catalysed by 4-hydroxy-tetrahydrodipicolinate reductase: dapB (P7L64_04915), dapB (P7L64_24935).
  (2S,4S)-4-Hydroxy-2,3,4,5-tetrahydrodipicolinate <=> 2,3,4,5-Tetrahydrodipicolinate. 2,3,4,5-Tetrahydrodipicolinate + NADP+ + H2O <=> (2S,4S)-4-Hydroxy-2,3,4,5-tetrahydrodipicolinate + NADPH + H+ (R04199, EC 1.17.1.8). Catalysed by 4-hydroxy-tetrahydrodipicolinate reductase: dapB.
  LL-2,6-Diaminoheptanedioate <=> meso-2,6-Diaminoheptanedioate (R02735, EC 5.1.1.7). Catalysed by diaminopimelate epimerase: dapF (P7L64_23590).
  Phenylpyruvate <=> L-Phenylalanine. L-Phenylalanine + 2-Oxoglutarate <=> Phenylpyruvate + L-Glutamate (R00694, EC 2.6.1.9). Catalysed by histidinol-phosphate aminotransferase: hisC.
  L-Glutamate + L-Cysteine => gamma-L-Glutamyl-L-cysteine. ATP + L-Glutamate + L-Cysteine <=> ADP + Orthophosphate + gamma-L-Glutamyl-L-cysteine (R00894, EC 6.3.2.2). Catalysed by glutamate---cysteine ligase: gshA (P7L64_20800).
  Pyruvate <=> Phosphoenolpyruvate. ATP + Pyruvate <=> ADP + Phosphoenolpyruvate (R00200, EC 2.7.1.40). Catalysed by pyruvate kinase: pyk (P7L64_11885).
  Pyruvate <=> Acetyl-CoA. Pyruvate + CoA + NAD+ <=> Acetyl-CoA + CO2 + NADH + H+ (R00209, EC 1.2.1.104). Catalysed by dihydrolipoyl dehydrogenase: lpdA.
  L-Tyrosine <=> 3-(4-Hydroxyphenyl)pyruvate. L-Tyrosine + 2-Oxoglutarate <=> 3-(4-Hydroxyphenyl)pyruvate + L-Glutamate (R00734, EC 2.6.1.9). Catalysed by histidinol-phosphate aminotransferase: hisC.
  Menaquinone <=> Menaquinol. Menaquinone + H+ + NADH <=> Menaquinol + NAD+ (R02964, EC 1.6.5.2). Catalysed by NAD(P)H dehydrogenase (quinone): wrbA (P7L64_05110).
  Phylloquinol <=> Phylloquinone. Phylloquinone + NADH + H+ <=> Phylloquinol + NAD+ (R03816, EC 1.6.5.2). Catalysed by NAD(P)H dehydrogenase (quinone): wrbA.
  2-Oxoglutarate <=> Succinyl-CoA. 2-Oxoglutarate + CoA + NAD+ <=> Succinyl-CoA + CO2 + NADH + H+ (R08549, EC 1.2.1.105). Catalysed by dihydrolipoyl dehydrogenase: lpdA.
  L-Proline <=> (S)-1-Pyrroline-5-carboxylate. L-Proline + Quinone <=> (S)-1-Pyrroline-5-carboxylate + Hydroquinone (R01253, EC 1.5.5.2). Catalysed by RHH-type transcriptional regulator, proline utilization regulon repressor / proline dehydrogenase / delta 1-pyrroline-5-carboxylate dehydrogenase: putA (P7L64_06525).
  N-Acetyl-L-glutamate 5-semialdehyde <=> N-Acetyl-L-glutamate 5-phosphate. N-Acetyl-L-glutamate 5-semialdehyde + Orthophosphate + NADP+ <=> N-Acetyl-L-glutamate 5-phosphate + NADPH + H+ (R03443, EC 1.2.1.38). Catalysed by N-acetyl-gamma-glutamyl-phosphate reductase: argC (P7L64_16710).
  2-Oxoadipate <=> Glutaryl-CoA. 2-Oxoadipate + CoA + NAD+ <=> Glutaryl-CoA + CO2 + NADH + H+ (R01933, EC 1.2.1.-). Catalysed by dihydrolipoyl dehydrogenase: lpdA.
  (S)-Malate <=> Fumarate. (S)-Malate <=> Fumarate + H2O (R01082, EC 4.2.1.2). Catalysed by fumarate hydratase, class II: fumC (P7L64_26370).
  Succinate <=> Succinyl-CoA. ATP + Succinate + CoA <=> ADP + Orthophosphate + Succinyl-CoA (R00405, EC 6.2.1.5). Catalysed by succinyl-CoA synthetase alpha subunit: sucD (P7L64_21545).
  Xanthosine 5'-phosphate <=> Xanthine. Xanthosine 5'-phosphate + Diphosphate <=> Xanthine + 5-Phospho-alpha-D-ribose 1-diphosphate (R02142, EC 2.4.2.8). Catalysed by hypoxanthine phosphoribosyltransferase: hpt (P7L64_23780).
  5'-Phosphoribosyl-N-formylglycinamide <=> 2-(Formamido)-N1-(5'-phosphoribosyl)acetamidine. ATP + 5'-Phosphoribosyl-N-formylglycinamide + L-Glutamine + H2O <=> ADP + Orthophosphate + 2-(Formamido)-N1-(5'-phosphoribosyl)acetamidine + L-Glutamate (R04463, EC 6.3.5.3). Catalysed by phosphoribosylformylglycinamidine synthase subunit PurL: purL (P7L64_10805).
  2-(Formamido)-N1-(5'-phosphoribosyl)acetamidine <=> Aminoimidazole ribotide. ATP + 2-(Formamido)-N1-(5'-phosphoribosyl)acetamidine <=> ADP + Orthophosphate + Aminoimidazole ribotide (R04208, EC 6.3.3.1). Catalysed by phosphoribosylformylglycinamidine cyclo-ligase: purM (P7L64_13345).
  Enzyme N6-(dihydrolipoyl)lysine + NAD+ <=> Enzyme N6-(lipoyl)lysine + NADH + H+ (R07618, EC 1.8.1.4). Catalysed by dihydrolipoyl dehydrogenase: lpdA.
